One subsystem of enterocyte_BiGG (Anna-cell/mimeco), a genome-scale metabolic model of Homo sapiens: 6 reactions.
The model file names no subsystems; reactions are grouped by the subsystem or pathway that their identifiers have in BiGG, VMH, KEGG or MetaCyc, so a group may be only a fragment of its pathway.

1. tanslocation of 1-alpha,25-Dihydroxyvitamin D3 to nucleus
   calcitriol [cytosol] => calcitriol [nucleus]

2. transport of GABA
   4-Aminobutanoate [cytosol] => 4-Aminobutanoate [nucleus]

3. dATP diffusion in nucleus
   dATP [cytosol] <=> dATP [nucleus]

4. dCTP diffusion in nucleus
   dCTP [cytosol] <=> dCTP [nucleus]

5. dGTP diffusion in nucleus
   dGTP [cytosol] <=> dGTP [nucleus]

6. dTTP diffusion in nucleus
   dTTP [cytosol] <=> dTTP [nucleus]

Subsystem: Transport, Nuclear